Lactobacillus acidophilus strain P2 (Tjmoutinho/Lactobacillus): Pentose phosphate pathway
Organism: Lactobacillus acidophilus
16 reactions and 17 genes.
The model file names no subsystems; reactions are grouped by the subsystem or pathway that their identifiers have in BiGG, VMH, KEGG or MetaCyc, so a group may be only a fragment of its pathway.

1. beta-D-Glucose:NAD+ 1-oxoreductase, EC 1.1.1.118, 1.1.1.47
   NAD + beta-D-Glucose <-> NADH + H+ + Gluconolactone  (cytosol)
   Genes: 1579__SBML_DOTUSBML_DOT__peg_._328 or 1579__SBML_DOTUSBML_DOT__peg_._328

2. beta-D-Glucose:NADP+ 1-oxoreductase, EC 1.1.1.119, 1.1.1.47
   NADP + beta-D-Glucose <-> NADPH + H+ + Gluconolactone  (cytosol)
   Genes: 1579__SBML_DOTUSBML_DOT__peg_._328 or 1579__SBML_DOTUSBML_DOT__peg_._328

3. ATP:D-ribose 5-phosphotransferase, EC 2.7.1.15
   ATP + D-Ribose <-> ADP + H+ + ribose-5-phosphate  (cytosol)
   Genes: 1579__SBML_DOTUSBML_DOT__peg_._1904 or 1579__SBML_DOTUSBML_DOT__peg_._707

4. ATP:D-ribose-5-phosphate diphosphotransferase, EC 2.7.6.1
   ATP + ribose-5-phosphate <-> AMP + H+ + PRPP  (cytosol)
   Genes: 1579__SBML_DOTUSBML_DOT__peg_._1188 or 1579__SBML_DOTUSBML_DOT__peg_._1275

5. Sedoheptulose-7-phosphate:D-glyceraldehyde-3-phosphate glycolaldehyde transferase, EC 2.2.1.1
   Glyceraldehyde3-phosphate + Sedoheptulose7-phosphate <-> ribose-5-phosphate + D-Xylulose5-phosphate  (cytosol)
   Genes: 1579__SBML_DOTUSBML_DOT__peg_._1643 or 1579__SBML_DOTUSBML_DOT__peg_._1642

6. D-Ribose 1,5-phosphomutase, EC 5.4.2.2, 5.4.2.7
   Ribose 1-phosphate <-> ribose-5-phosphate  (cytosol)
   Genes: 1579__SBML_DOTUSBML_DOT__peg_._656

7. D-Ribulose-5-phosphate 3-epimerase, EC 5.1.3.1
   D-Ribulose5-phosphate <-> D-Xylulose5-phosphate  (cytosol)
   Genes: 1579__SBML_DOTUSBML_DOT__peg_._1442

8. D-Xylulose 5-phosphate D-glyceraldehyde-3-phosphate-lyase (adding phosphate; acetyl-phosphate-forming), EC 4.1.2.22, 4.1.2.9
   Phosphate + D-Xylulose5-phosphate -> H2O + Glyceraldehyde3-phosphate + Acetylphosphate  (cytosol)
   Genes: 1579__SBML_DOTUSBML_DOT__peg_._1917

9. 2-deoxy-D-ribose-5-phosphate acetaldehyde-lyase (D-glyceraldehyde-3-phosphate-forming), EC 4.1.2.4
   deoxyribose-5-phosphate <-> Acetaldehyde + Glyceraldehyde3-phosphate  (cytosol)
   Genes: 1579__SBML_DOTUSBML_DOT__peg_._2032

10. ATP:2-dehydro-3-deoxy-D-gluconate 6-phosphotransferase, EC 2.7.1.178, 2.7.1.45
   ATP + 2-keto-3-deoxygluconate <-> ADP + H+ + 2-Keto-3-deoxy-6-phosphogluconate  (cytosol)
   Genes: 1579__SBML_DOTUSBML_DOT__peg_._645

11. ATP:(R)-glycerate 2-phosphotransferase, EC 2.7.1.-, 2.7.1.165, 2.7.1.31
   ATP + Glycerate <-> ADP + H+ + 2-Phospho-D-glycerate  (cytosol)
   Genes: 1579__SBML_DOTUSBML_DOT__peg_._236

12. Deoxyribokinase, EC 2.7.1.15
   ADP + H+ + deoxyribose-5-phosphate <-> ATP + Thyminose  (cytosol)
   Genes: 1579__SBML_DOTUSBML_DOT__peg_._1904 or 1579__SBML_DOTUSBML_DOT__peg_._707

13. ATP:D-Gluconate 6-phosphotransferase, EC 2.7.1.12
   ATP + GLCN <-> ADP + H+ + 6-Phospho-D-gluconate  (cytosol)
   Genes: 1579__SBML_DOTUSBML_DOT__peg_._1055 or 1579__SBML_DOTUSBML_DOT__peg_._1055

14. 6-Phospho-D-gluconate:NADP+ 2-oxidoreductase (decarboxylating), EC 1.1.1.351, 1.1.1.44
   NADP + 6-Phospho-D-gluconate -> NADPH + CO2 + D-Ribulose5-phosphate  (cytosol)
   Genes: 1579__SBML_DOTUSBML_DOT__peg_._1999

15. beta-D-Glucose-6-phosphate:NADP+ 1-oxoreductase, EC 1.1.1.49
   NADP + beta-D-Glucose 6-phosphate <-> NADPH + H+ + 6-phospho-D-glucono-1-5-lactone  (cytosol)
   Genes: 1579__SBML_DOTUSBML_DOT__peg_._2053

16. 6-Phospho-D-glucono-1,5-lactone lactonohydrolase, EC 3.1.1.31
   H2O + 6-phospho-D-glucono-1-5-lactone -> H+ + 6-Phospho-D-gluconate  (cytosol)
   Genes: 1579__SBML_DOTUSBML_DOT__peg_._1586